Selenoamino acid metabolism in Staphylococcus epidermidis M23864W2grey
Subsystem of AGORA2 Staphylococcus epidermidis M23864W2grey, a genome-scale metabolic model of Staphylococcus epidermidis M23864W2grey, version 2.01. It holds 4 reactions and 7 genes.

1. Cystathionine Gamma-Lyase, EC 4.4.1.1
   H2O + selenomethionine <-> 2-Oxobutanoate + Methaneselenol + Ammonium  (cytosol)
   Genes: 525375.3.1265.peg

2. Se-Adenosylselenohomocysteine Hydrolase, EC 3.3.1.1
   H2O + Se-Adenosylselenohomocysteine -> Adenosine + Selenohomocysteine  (cytosol)
   Genes: EQW00_RS04715

3. Selanocystathionine Beta-Synthase, EC 4.2.1.22
   Selenohomocysteine + L-serine -> H2O + Selenocystathionine  (cytosol)
   Genes: HMPREF0794_RS04460

4. selenocysteine synthase, EC 2.9.1.1
   Selenophosphate + L-Seryl-tRNA(Sec) -> H+ + phosphate + L-Selenocysteinyl-tRNA(Sec)  (cytosol)
   Genes: HMPREF0794_RS02715 or EQW00_RS09830 or WP_002456658.1 or EQW00_RS11665

Genes: 525375.3.1265.peg, EQW00_RS04715, HMPREF0794_RS02715, EQW00_RS09830, WP_002456658.1, EQW00_RS11665, HMPREF0794_RS04460